One subsystem of GFM_TBhypometabat3815_SEED_model (celawson87/reverseEcology), a genome-scale metabolic model of an organism or community that the file does not name: 11 reactions and 11 genes.
The model file names no subsystems; reactions are grouped by the subsystem or pathway that their identifiers have in BiGG, VMH, KEGG or MetaCyc, so a group may be only a fragment of its pathway.

1. Acetyl-CoA:D-glucosamine-1-phosphate N-acetyltransferase, EC 2.3.1.4
   D-Glucosamine1-phosphate + Acetyl-CoA → H+ + N-Acetyl-D-glucosamine1-phosphate + CoA  (cytosol_0)
   Genes: kb|g.234910.CDS.761 and kb|g.234910.CDS.761

2. UTP:N-acetyl-alpha-D-glucosamine-1-phosphate uridylyltransferase, EC 2.7.7.23
   N-Acetyl-D-glucosamine1-phosphate + UTP ⇌ PPi + UDP-N-acetylglucosamine  (cytosol_0)
   Genes: kb|g.234910.CDS.761 and kb|g.234910.CDS.761

3. Phosphoenolpyruvate:UDP-N-acetyl-D-glucosamine, EC 2.5.1.7
   Phosphoenolpyruvate + UDP-N-acetylglucosamine ⇌ UDP-N-acetylglucosamine enolpyruvate + H+ + Phosphate  (cytosol_0)
   Genes: kb|g.234910.CDS.1299

4. UDP-N-acetylmuramate:NADP+ oxidoreductase, EC 1.1.1.158
   UDP-MurNAc + NADP ⇌ UDP-N-acetylglucosamine enolpyruvate + H+ + NADPH  (cytosol_0)
   Genes: kb|g.234910.CDS.2043

5. UDP-N-acetyl-D-glucosamine 4-epimerase, EC 5.1.3.7
   UDP-N-acetylglucosamine ⇌ UDP-N-acetyl-D-galactosamine  (cytosol_0)
   Genes: kb|g.234910.CDS.1375

6. UDP-N-acetyl-D-glucosamine 2-epimerase, EC 5.1.3.14
   H2O + UDP-N-acetylglucosamine → UDP + N-Acetyl-D-mannosamine  (cytosol_0)
   Genes: kb|g.234910.CDS.1337

7. N-Acetylneuraminate pyruvate-lyase (pyruvate-phosphorylating), EC 2.5.1.56
   H2O + N-Acetyl-D-mannosamine + Phosphoenolpyruvate → H+ + Phosphate + Neu5Ac  (cytosol_0)
   Genes: kb|g.234910.CDS.1336 or kb|g.234910.CDS.2355

8. UDP-N-acetyl-D-glucosamine 2-epimerase, EC 5.1.3.14
   UDP-N-acetylglucosamine ⇌ UDP-N-acetyl-D-mannosamine  (cytosol_0)
   Genes: kb|g.234910.CDS.1337

9. D-Glucosamine 1-phosphate 1,6-phosphomutase, EC 5.4.2.2
   D-Glucosamine1-phosphate ⇌ D-Glucosamine phosphate  (cytosol_0)
   Genes: kb|g.234910.CDS.1809

10. D-Glucosamine-6-phosphate ketol-isomerase(deaminating), EC 3.5.99.6
   H2O + D-Glucosamine phosphate → NH3 + D-fructose-6-phosphate  (cytosol_0)
   Genes: kb|g.234910.CDS.2185 or kb|g.234910.CDS.1204

11. CDPglucose 4,6-hydro-lyase, EC 4.2.1.45
   CDP-glucose → H2O + CDP-4-dehydro-6-deoxy-D-glucose  (cytosol_0)
   Genes: kb|g.234910.CDS.2363

Subsystem: Amino sugar and nucleotide sugar metabolism